One subsystem of Path2Models BMID000000142040, a genome-scale metabolic model of Thermotoga petrophila (strain RKU-1 / ATCC BAA-488 / DSM 13995): 1 reaction and 1 gene.
The model assigns no subsystems; reactions are grouped by the KEGG pathway of their KEGG reaction, so a group may be only a fragment of its pathway. Arrows are two-way because the pipeline did not curate directions.

- sedoheptulose 7-phosphate(2-) + 1-deoxy-1-imino-D-erythrose 4-phosphate <=> 3-amino-3-deoxy-D-fructose 6-phosphate + D-ribose 5-phosphate in the intracellular. sedoheptulose-7-phosphate:D-glyceraldehyde-3-phosphate glycolaldehydetransferase (EC 2.2.1.-, 2.2.1.1), encoded by Tpet_1050.

Subsystem: Biosynthesis of ansamycins